# Fatty acid metabolism - Battus philenor (pipe-vine swallowtail)
KEGG pathway bphi01212
Organism: Battus philenor (pipe-vine swallowtail) (Eukaryotes > Animals > Insects > Lepidoptera)
Derived from the reference map by orthology, which does not show that the pathway is active here.
Class: Pathway map

Fatty acid biosynthesis, elongation (module M00083, complete in this genome):
(1) Acetyl-[acyl-carrier protein] + Malonyl-[acyl-carrier protein] => Acetoacetyl-[acp]. Acetyl-[acyl-carrier protein] + Malonyl-[acyl-carrier protein] <=> Acetoacetyl-[acp] + CO2 + Acyl-carrier protein (R04355, EC 2.3.1.179, 2.3.1.85). Catalysed by fatty acid synthase, animal type: FASN1 (137919127), 137921729, 137924059, 137924307, 137924408, 137924411, 137930744; 3-oxoacyl-[acyl-carrier-protein] synthase II: 137930418.
(2) Acetoacetyl-[acp] => (3R)-3-Hydroxybutanoyl-[acyl-carrier protein]. (3R)-3-Hydroxybutanoyl-[acyl-carrier protein] + NADP+ <=> Acetoacetyl-[acp] + NADPH + H+ (R04533, EC 2.3.1.85). Catalysed by fatty acid synthase, animal type: FASN1, 137921729, 137924059, 137924307, 137924408, 137924411, 137930744.
(3) (3R)-3-Hydroxybutanoyl-[acyl-carrier protein] => But-2-enoyl-[acyl-carrier protein]. (3R)-3-Hydroxybutanoyl-[acyl-carrier protein] <=> But-2-enoyl-[acyl-carrier protein] + H2O (R04428, EC 2.3.1.85). Catalysed by fatty acid synthase, animal type: FASN1, 137921729, 137924059, 137924307, 137924408, 137924411, 137930744.
(4) But-2-enoyl-[acyl-carrier protein] => Butyryl-[acp]. Butyryl-[acp] + NADP+ <=> But-2-enoyl-[acyl-carrier protein] + NADPH + H+ (R04430, EC 2.3.1.85, 1.3.1.-). Catalysed by fatty acid synthase, animal type: FASN1, 137921729, 137924059, 137924307, 137924408, 137924411, 137930744; mitochondrial enoyl-[acyl-carrier protein] reductase / trans-2-enoyl-CoA reductase: 137918713.
(5) Butyryl-[acp] + Malonyl-[acyl-carrier protein] => 3-Oxohexanoyl-[acp]. Butyryl-[acp] + Malonyl-[acyl-carrier protein] <=> 3-Oxohexanoyl-[acp] + CO2 + Acyl-carrier protein (R04952, EC 2.3.1.179, 2.3.1.85). Catalysed by fatty acid synthase, animal type: FASN1, 137921729, 137924059, 137924307, 137924408, 137924411, 137930744; 3-oxoacyl-[acyl-carrier-protein] synthase II: 137930418.
(6) 3-Oxohexanoyl-[acp] => (3R)-3-Hydroxyhexanoyl-[acyl-carrier protein]. (3R)-3-Hydroxyhexanoyl-[acyl-carrier protein] + NADP+ <=> 3-Oxohexanoyl-[acp] + NADPH + H+ (R04953, EC 2.3.1.85). Catalysed by fatty acid synthase, animal type: FASN1, 137921729, 137924059, 137924307, 137924408, 137924411, 137930744.
(7) (3R)-3-Hydroxyhexanoyl-[acyl-carrier protein] => trans-Hex-2-enoyl-[acp]. (3R)-3-Hydroxyhexanoyl-[acyl-carrier protein] <=> trans-Hex-2-enoyl-[acp] + H2O (R04954, EC 2.3.1.85). Catalysed by fatty acid synthase, animal type: FASN1, 137921729, 137924059, 137924307, 137924408, 137924411, 137930744.
(8) trans-Hex-2-enoyl-[acp] => Hexanoyl-[acp]. Hexanoyl-[acp] + NADP+ <=> trans-Hex-2-enoyl-[acp] + NADPH + H+ (R04956, EC 2.3.1.85, 1.3.1.-). Catalysed by fatty acid synthase, animal type: FASN1, 137921729, 137924059, 137924307, 137924408, 137924411, 137930744; mitochondrial enoyl-[acyl-carrier protein] reductase / trans-2-enoyl-CoA reductase: 137918713.
(9) Hexanoyl-[acp] + Malonyl-[acyl-carrier protein] => 3-Oxooctanoyl-[acp]. Hexanoyl-[acp] + Malonyl-[acyl-carrier protein] <=> 3-Oxooctanoyl-[acp] + CO2 + Acyl-carrier protein (R04957, EC 2.3.1.179, 2.3.1.85). Catalysed by fatty acid synthase, animal type: FASN1, 137921729, 137924059, 137924307, 137924408, 137924411, 137930744; 3-oxoacyl-[acyl-carrier-protein] synthase II: 137930418.
(10) 3-Oxooctanoyl-[acp] => (3R)-3-Hydroxyoctanoyl-[acyl-carrier protein]. (3R)-3-Hydroxyoctanoyl-[acyl-carrier protein] + NADP+ <=> 3-Oxooctanoyl-[acp] + NADPH + H+ (R04536, EC 2.3.1.85). Catalysed by fatty acid synthase, animal type: FASN1, 137921729, 137924059, 137924307, 137924408, 137924411, 137930744.
(11) (3R)-3-Hydroxyoctanoyl-[acyl-carrier protein] => trans-Oct-2-enoyl-[acp]. (3R)-3-Hydroxyoctanoyl-[acyl-carrier protein] <=> trans-Oct-2-enoyl-[acp] + H2O (R04537, EC 2.3.1.85). Catalysed by fatty acid synthase, animal type: FASN1, 137921729, 137924059, 137924307, 137924408, 137924411, 137930744.
(12) trans-Oct-2-enoyl-[acp] => Octanoyl-[acp]. Octanoyl-[acp] + NADP+ <=> trans-Oct-2-enoyl-[acp] + NADPH + H+ (R04959, EC 2.3.1.85, 1.3.1.-). Catalysed by fatty acid synthase, animal type: FASN1, 137921729, 137924059, 137924307, 137924408, 137924411, 137930744; mitochondrial enoyl-[acyl-carrier protein] reductase / trans-2-enoyl-CoA reductase: 137918713.
(13) Octanoyl-[acp] + Malonyl-[acyl-carrier protein] => 3-Oxodecanoyl-[acp]. Octanoyl-[acp] + Malonyl-[acyl-carrier protein] <=> 3-Oxodecanoyl-[acp] + CO2 + Acyl-carrier protein (R04960, EC 2.3.1.179, 2.3.1.85). Catalysed by fatty acid synthase, animal type: FASN1, 137921729, 137924059, 137924307, 137924408, 137924411, 137930744; 3-oxoacyl-[acyl-carrier-protein] synthase II: 137930418.
(14) 3-Oxodecanoyl-[acp] => (3R)-3-Hydroxydecanoyl-[acyl-carrier protein]. (3R)-3-Hydroxydecanoyl-[acyl-carrier protein] + NADP+ <=> 3-Oxodecanoyl-[acp] + NADPH (R04534, EC 2.3.1.85). Catalysed by fatty acid synthase, animal type: FASN1, 137921729, 137924059, 137924307, 137924408, 137924411, 137930744.
(15) (3R)-3-Hydroxydecanoyl-[acyl-carrier protein] => trans-Dec-2-enoyl-[acp]. (3R)-3-Hydroxydecanoyl-[acyl-carrier protein] <=> trans-Dec-2-enoyl-[acp] + H2O (R04535, EC 2.3.1.85). Catalysed by fatty acid synthase, animal type: FASN1, 137921729, 137924059, 137924307, 137924408, 137924411, 137930744.
(16) trans-Dec-2-enoyl-[acp] => Decanoyl-[acp]. Decanoyl-[acp] + NADP+ <=> trans-Dec-2-enoyl-[acp] + NADPH + H+ (R04962, EC 2.3.1.85, 1.3.1.-). Catalysed by fatty acid synthase, animal type: FASN1, 137921729, 137924059, 137924307, 137924408, 137924411, 137930744; mitochondrial enoyl-[acyl-carrier protein] reductase / trans-2-enoyl-CoA reductase: 137918713.
(17) Decanoyl-[acp] + Malonyl-[acyl-carrier protein] => 3-Oxododecanoyl-[acp]. Decanoyl-[acp] + Malonyl-[acyl-carrier protein] <=> 3-Oxododecanoyl-[acp] + CO2 + Acyl-carrier protein (R04963, EC 2.3.1.179, 2.3.1.85). Catalysed by fatty acid synthase, animal type: FASN1, 137921729, 137924059, 137924307, 137924408, 137924411, 137930744; 3-oxoacyl-[acyl-carrier-protein] synthase II: 137930418.
(18) 3-Oxododecanoyl-[acp] => (3R)-3-Hydroxydodecanoyl-[acyl-carrier protein]. (3R)-3-Hydroxydodecanoyl-[acyl-carrier protein] + NADP+ <=> 3-Oxododecanoyl-[acp] + NADPH + H+ (R04964, EC 2.3.1.85). Catalysed by fatty acid synthase, animal type: FASN1, 137921729, 137924059, 137924307, 137924408, 137924411, 137930744.
(19) (3R)-3-Hydroxydodecanoyl-[acyl-carrier protein] => trans-Dodec-2-enoyl-[acp]. (3R)-3-Hydroxydodecanoyl-[acyl-carrier protein] <=> trans-Dodec-2-enoyl-[acp] + H2O (R04965, EC 2.3.1.85). Catalysed by fatty acid synthase, animal type: FASN1, 137921729, 137924059, 137924307, 137924408, 137924411, 137930744.
(20) trans-Dodec-2-enoyl-[acp] => Dodecanoyl-[acyl-carrier protein]. Dodecanoyl-[acyl-carrier protein] + NADP+ <=> trans-Dodec-2-enoyl-[acp] + NADPH + H+ (R04725, EC 2.3.1.85, 1.3.1.-). Catalysed by fatty acid synthase, animal type: FASN1, 137921729, 137924059, 137924307, 137924408, 137924411, 137930744; mitochondrial enoyl-[acyl-carrier protein] reductase / trans-2-enoyl-CoA reductase: 137918713.
(21) Dodecanoyl-[acyl-carrier protein] + Malonyl-[acyl-carrier protein] => 3-Oxotetradecanoyl-[acp]. Dodecanoyl-[acyl-carrier protein] + Malonyl-[acyl-carrier protein] <=> 3-Oxotetradecanoyl-[acp] + CO2 + Acyl-carrier protein (R04726, EC 2.3.1.179, 2.3.1.85). Catalysed by fatty acid synthase, animal type: FASN1, 137921729, 137924059, 137924307, 137924408, 137924411, 137930744; 3-oxoacyl-[acyl-carrier-protein] synthase II: 137930418.
(22) 3-Oxotetradecanoyl-[acp] => (3R)-3-Hydroxytetradecanoyl-[acyl-carrier protein]. (3R)-3-Hydroxytetradecanoyl-[acyl-carrier protein] + NADP+ <=> 3-Oxotetradecanoyl-[acp] + NADPH + H+ (R04566, EC 2.3.1.85). Catalysed by fatty acid synthase, animal type: FASN1, 137921729, 137924059, 137924307, 137924408, 137924411, 137930744.
(23) (3R)-3-Hydroxytetradecanoyl-[acyl-carrier protein] => trans-Tetradec-2-enoyl-[acp]. (3R)-3-Hydroxytetradecanoyl-[acyl-carrier protein] <=> trans-Tetradec-2-enoyl-[acp] + H2O (R04568, EC 2.3.1.85). Catalysed by fatty acid synthase, animal type: FASN1, 137921729, 137924059, 137924307, 137924408, 137924411, 137930744.
(24) trans-Tetradec-2-enoyl-[acp] => Tetradecanoyl-[acp]. Tetradecanoyl-[acp] + NADP+ <=> trans-Tetradec-2-enoyl-[acp] + NADPH + H+ (R04967, EC 2.3.1.85, 1.3.1.-). Catalysed by fatty acid synthase, animal type: FASN1, 137921729, 137924059, 137924307, 137924408, 137924411, 137930744; mitochondrial enoyl-[acyl-carrier protein] reductase / trans-2-enoyl-CoA reductase: 137918713.
(25) Tetradecanoyl-[acp] + Malonyl-[acyl-carrier protein] => 3-Oxohexadecanoyl-[acp]. Tetradecanoyl-[acp] + Malonyl-[acyl-carrier protein] <=> 3-Oxohexadecanoyl-[acp] + CO2 + Acyl-carrier protein (R04968, EC 2.3.1.179, 2.3.1.85). Catalysed by fatty acid synthase, animal type: FASN1, 137921729, 137924059, 137924307, 137924408, 137924411, 137930744; 3-oxoacyl-[acyl-carrier-protein] synthase II: 137930418.
(26) 3-Oxohexadecanoyl-[acp] => (3R)-3-Hydroxypalmitoyl-[acyl-carrier protein]. (3R)-3-Hydroxypalmitoyl-[acyl-carrier protein] + NADP+ <=> 3-Oxohexadecanoyl-[acp] + NADPH + H+ (R04543, EC 2.3.1.85). Catalysed by fatty acid synthase, animal type: FASN1, 137921729, 137924059, 137924307, 137924408, 137924411, 137930744.
(27) (3R)-3-Hydroxypalmitoyl-[acyl-carrier protein] => trans-Hexadec-2-enoyl-[acp]. (3R)-3-Hydroxypalmitoyl-[acyl-carrier protein] <=> trans-Hexadec-2-enoyl-[acp] + H2O (R04544, EC 2.3.1.85). Catalysed by fatty acid synthase, animal type: FASN1, 137921729, 137924059, 137924307, 137924408, 137924411, 137930744.
(28) trans-Hexadec-2-enoyl-[acp] => Hexadecanoyl-[acp]. Hexadecanoyl-[acp] + NADP+ <=> trans-Hexadec-2-enoyl-[acp] + NADPH + H+ (R04970, EC 2.3.1.85, 1.3.1.-). Catalysed by fatty acid synthase, animal type: FASN1, 137921729, 137924059, 137924307, 137924408, 137924411, 137930744; mitochondrial enoyl-[acyl-carrier protein] reductase / trans-2-enoyl-CoA reductase: 137918713.

beta-Oxidation (module M00087, complete in this genome):
(1) Palmitoyl-CoA => trans-Hexadec-2-enoyl-CoA. Palmitoyl-CoA + FAD <=> trans-Hexadec-2-enoyl-CoA + FADH2 (R01279, EC 1.3.8.7, 1.3.8.9). Catalysed by acyl-CoA dehydrogenase: Mcad (137933604); very long chain acyl-CoA dehydrogenase: Acadvl (137926612).
(2) trans-Hexadec-2-enoyl-CoA <=> (S)-3-Hydroxyhexadecanoyl-CoA. (S)-3-Hydroxyhexadecanoyl-CoA <=> trans-Hexadec-2-enoyl-CoA + H2O (R04738, EC 4.2.1.17). Catalysed by enoyl-CoA hydratase: Echs1 (137932175); enoyl-CoA hydratase / long-chain 3-hydroxyacyl-CoA dehydrogenase: Mtpalpha (137921904).
(3) (S)-3-Hydroxyhexadecanoyl-CoA <=> 3-Oxopalmitoyl-CoA. (S)-3-Hydroxyhexadecanoyl-CoA + NAD+ <=> 3-Oxopalmitoyl-CoA + NADH + H+ (R04737, EC 1.1.1.211, 1.1.1.35). Catalysed by 3-hydroxyacyl-CoA dehydrogenase: 137918606; enoyl-CoA hydratase / long-chain 3-hydroxyacyl-CoA dehydrogenase: Mtpalpha.
(4) 3-Oxopalmitoyl-CoA <=> Tetradecanoyl-CoA + Acetyl-CoA. Tetradecanoyl-CoA + Acetyl-CoA <=> CoA + 3-Oxopalmitoyl-CoA (R03991, EC 2.3.1.16). Catalysed by acetyl-CoA acyltransferase 2: yip2 (137921303), 137921731, 137921781; acetyl-CoA acyltransferase: Mtpbeta (137925451).
(5) Tetradecanoyl-CoA => trans-Tetradec-2-enoyl-CoA. Tetradecanoyl-CoA + FAD <=> trans-Tetradec-2-enoyl-CoA + FADH2 (R03990, EC 1.3.8.7, 1.3.8.9). Catalysed by acyl-CoA dehydrogenase: Mcad; very long chain acyl-CoA dehydrogenase: Acadvl.
(6) trans-Tetradec-2-enoyl-CoA <=> (S)-3-Hydroxytetradecanoyl-CoA. (S)-3-Hydroxytetradecanoyl-CoA <=> trans-Tetradec-2-enoyl-CoA + H2O (R04740, EC 4.2.1.17). Catalysed by enoyl-CoA hydratase: Echs1; enoyl-CoA hydratase / long-chain 3-hydroxyacyl-CoA dehydrogenase: Mtpalpha.
(7) (S)-3-Hydroxytetradecanoyl-CoA <=> 3-Oxotetradecanoyl-CoA. (S)-3-Hydroxytetradecanoyl-CoA + NAD+ <=> 3-Oxotetradecanoyl-CoA + NADH (R04739, EC 1.1.1.211, 1.1.1.35). Catalysed by 3-hydroxyacyl-CoA dehydrogenase: 137918606; enoyl-CoA hydratase / long-chain 3-hydroxyacyl-CoA dehydrogenase: Mtpalpha.
(8) 3-Oxotetradecanoyl-CoA <=> Lauroyl-CoA + Acetyl-CoA. Lauroyl-CoA + Acetyl-CoA <=> CoA + 3-Oxotetradecanoyl-CoA (R03858, EC 2.3.1.16). Catalysed by acetyl-CoA acyltransferase 2: yip2, 137921731, 137921781; acetyl-CoA acyltransferase: Mtpbeta.
(9) Lauroyl-CoA => 2-trans-Dodecenoyl-CoA. Lauroyl-CoA + FAD <=> 2-trans-Dodecenoyl-CoA + FADH2 (R03857, EC 1.3.8.7). Catalysed by acyl-CoA dehydrogenase: Mcad.
(10) 2-trans-Dodecenoyl-CoA <=> (S)-3-Hydroxydodecanoyl-CoA. (S)-3-Hydroxydodecanoyl-CoA <=> 2-trans-Dodecenoyl-CoA + H2O (R04170, EC 4.2.1.17). Catalysed by enoyl-CoA hydratase: Echs1; enoyl-CoA hydratase / long-chain 3-hydroxyacyl-CoA dehydrogenase: Mtpalpha.
(11) (S)-3-Hydroxydodecanoyl-CoA <=> 3-Oxododecanoyl-CoA. (S)-3-Hydroxydodecanoyl-CoA + NAD+ <=> 3-Oxododecanoyl-CoA + NADH + H+ (R04741, EC 1.1.1.211, 1.1.1.35). Catalysed by 3-hydroxyacyl-CoA dehydrogenase: 137918606; enoyl-CoA hydratase / long-chain 3-hydroxyacyl-CoA dehydrogenase: Mtpalpha.
(12) 3-Oxododecanoyl-CoA <=> Decanoyl-CoA + Acetyl-CoA. Decanoyl-CoA + Acetyl-CoA <=> CoA + 3-Oxododecanoyl-CoA (R04742, EC 2.3.1.16). Catalysed by acetyl-CoA acyltransferase 2: yip2, 137921731, 137921781; acetyl-CoA acyltransferase: Mtpbeta.
(13) Decanoyl-CoA => trans-Dec-2-enoyl-CoA. Decanoyl-CoA + FAD <=> trans-Dec-2-enoyl-CoA + FADH2 (R04754, EC 1.3.8.7). Catalysed by acyl-CoA dehydrogenase: Mcad.
(14) trans-Dec-2-enoyl-CoA <=> (S)-Hydroxydecanoyl-CoA. (S)-Hydroxydecanoyl-CoA <=> trans-Dec-2-enoyl-CoA + H2O (R04744, EC 4.2.1.17). Catalysed by enoyl-CoA hydratase: Echs1; enoyl-CoA hydratase / long-chain 3-hydroxyacyl-CoA dehydrogenase: Mtpalpha.
(15) (S)-Hydroxydecanoyl-CoA <=> 3-Oxodecanoyl-CoA. (S)-Hydroxydecanoyl-CoA + NAD+ <=> 3-Oxodecanoyl-CoA + NADH + H+ (R04743, EC 1.1.1.211, 1.1.1.35). Catalysed by 3-hydroxyacyl-CoA dehydrogenase: 137918606; enoyl-CoA hydratase / long-chain 3-hydroxyacyl-CoA dehydrogenase: Mtpalpha.
(16) 3-Oxodecanoyl-CoA <=> Octanoyl-CoA + Acetyl-CoA. Octanoyl-CoA + Acetyl-CoA <=> CoA + 3-Oxodecanoyl-CoA (R03778, EC 2.3.1.16). Catalysed by acetyl-CoA acyltransferase 2: yip2, 137921731, 137921781; acetyl-CoA acyltransferase: Mtpbeta.
(17) Octanoyl-CoA => trans-Oct-2-enoyl-CoA. Octanoyl-CoA + FAD <=> trans-Oct-2-enoyl-CoA + FADH2 (R03777, EC 1.3.8.7). Catalysed by acyl-CoA dehydrogenase: Mcad.
(18) trans-Oct-2-enoyl-CoA <=> (S)-3-Hydroxyoctanoyl-CoA. (S)-3-Hydroxyoctanoyl-CoA <=> trans-Oct-2-enoyl-CoA + H2O (R04746, EC 4.2.1.17). Catalysed by enoyl-CoA hydratase: Echs1; enoyl-CoA hydratase / long-chain 3-hydroxyacyl-CoA dehydrogenase: Mtpalpha.
(19) (S)-3-Hydroxyoctanoyl-CoA <=> 3-Oxooctanoyl-CoA. (S)-3-Hydroxyoctanoyl-CoA + NAD+ <=> 3-Oxooctanoyl-CoA + NADH + H+ (R04745, EC 1.1.1.211, 1.1.1.35). Catalysed by 3-hydroxyacyl-CoA dehydrogenase: 137918606; enoyl-CoA hydratase / long-chain 3-hydroxyacyl-CoA dehydrogenase: Mtpalpha.
(20) 3-Oxooctanoyl-CoA <=> Hexanoyl-CoA + Acetyl-CoA. Hexanoyl-CoA + Acetyl-CoA <=> CoA + 3-Oxooctanoyl-CoA (R04747, EC 2.3.1.16). Catalysed by acetyl-CoA acyltransferase 2: yip2, 137921731, 137921781; acetyl-CoA acyltransferase: Mtpbeta.
(21) Hexanoyl-CoA => trans-Hex-2-enoyl-CoA. Hexanoyl-CoA + FAD <=> trans-Hex-2-enoyl-CoA + FADH2 (R04751, EC 1.3.8.1, 1.3.8.5, 1.3.8.7). Catalysed by butyryl-CoA dehydrogenase: Arc42 (137924139); acyl-CoA dehydrogenase: Mcad; short-chain 2-methylacyl-CoA dehydrogenase: Acade (137933746).
(22) trans-Hex-2-enoyl-CoA <=> (S)-Hydroxyhexanoyl-CoA. (S)-Hydroxyhexanoyl-CoA <=> trans-Hex-2-enoyl-CoA + H2O (R04749, EC 4.2.1.17). Catalysed by enoyl-CoA hydratase: Echs1; enoyl-CoA hydratase / long-chain 3-hydroxyacyl-CoA dehydrogenase: Mtpalpha.
(23) (S)-Hydroxyhexanoyl-CoA <=> 3-Oxohexanoyl-CoA. (S)-Hydroxyhexanoyl-CoA + NAD+ <=> 3-Oxohexanoyl-CoA + NADH + H+ (R04748, EC 1.1.1.211, 1.1.1.35). Catalysed by 3-hydroxyacyl-CoA dehydrogenase: 137918606; enoyl-CoA hydratase / long-chain 3-hydroxyacyl-CoA dehydrogenase: Mtpalpha.
(24) 3-Oxohexanoyl-CoA <=> Butanoyl-CoA + Acetyl-CoA. Acetyl-CoA + Butanoyl-CoA <=> CoA + 3-Oxohexanoyl-CoA (R01177, EC 2.3.1.16, 2.3.1.9). Catalysed by acetyl-CoA C-acetyltransferase: Acat1 (137918454); acetyl-CoA acyltransferase 2: yip2, 137921731, 137921781; acetyl-CoA acyltransferase: Mtpbeta.
(25) Butanoyl-CoA <=> Crotonoyl-CoA. Butanoyl-CoA + FAD <=> FADH2 + Crotonoyl-CoA (R01175, EC 1.3.8.1, 1.3.8.7). Catalysed by butyryl-CoA dehydrogenase: Arc42; acyl-CoA dehydrogenase: Mcad; short-chain 2-methylacyl-CoA dehydrogenase: Acade.
(26) Crotonoyl-CoA <=> (S)-3-Hydroxybutanoyl-CoA. (S)-3-Hydroxybutanoyl-CoA <=> Crotonoyl-CoA + H2O (R03026, EC 4.2.1.17). Catalysed by enoyl-CoA hydratase: Echs1; enoyl-CoA hydratase / long-chain 3-hydroxyacyl-CoA dehydrogenase: Mtpalpha.
(27) (S)-3-Hydroxybutanoyl-CoA <=> Acetoacetyl-CoA. (S)-3-Hydroxybutanoyl-CoA + NAD+ <=> Acetoacetyl-CoA + NADH + H+ (R01975, EC 1.1.1.35). Catalysed by 3-hydroxyacyl-CoA dehydrogenase: 137918606.
(28) Acetoacetyl-CoA <=> Acetyl-CoA. 2 Acetyl-CoA <=> CoA + Acetoacetyl-CoA (R00238, EC 2.3.1.16, 2.3.1.9). Catalysed by acetyl-CoA C-acetyltransferase: Acat1; acetyl-CoA acyltransferase 2: yip2, 137921731, 137921781; acetyl-CoA acyltransferase: Mtpbeta.

Fatty acid elongation in mitochondria (module M00085, complete in this genome):
(1) Acyl-CoA + Acetyl-CoA => 3-Oxoacyl-CoA. Acyl-CoA + Acetyl-CoA <=> CoA + 3-Oxoacyl-CoA (R00391, EC 2.3.1.16). Catalysed by acetyl-CoA acyltransferase 2: yip2, 137921731, 137921781; acetyl-CoA acyltransferase: Mtpbeta.
(2) 3-Oxoacyl-CoA => (3S)-3-Hydroxyacyl-CoA. (3S)-3-Hydroxyacyl-CoA + NAD+ <=> 3-Oxoacyl-CoA + NADH + H+ (R01778, EC 1.1.1.211, 1.1.1.35). Catalysed by 3-hydroxyacyl-CoA dehydrogenase: 137918606; enoyl-CoA hydratase / long-chain 3-hydroxyacyl-CoA dehydrogenase: Mtpalpha.
(3) (3S)-3-Hydroxyacyl-CoA => trans-2,3-Dehydroacyl-CoA. (3S)-3-Hydroxyacyl-CoA <=> trans-2,3-Dehydroacyl-CoA + H2O (R02685, EC 4.2.1.17). Catalysed by enoyl-CoA hydratase: Echs1; enoyl-CoA hydratase / long-chain 3-hydroxyacyl-CoA dehydrogenase: Mtpalpha.
(4) trans-2,3-Dehydroacyl-CoA => Acyl-CoA. Acyl-CoA + NADP+ <=> trans-2,3-Dehydroacyl-CoA + NADPH + H+ (R07162, EC 1.3.1.38). Catalysed by mitochondrial enoyl-[acyl-carrier protein] reductase / trans-2-enoyl-CoA reductase: 137918713.
(5) From the substrate of step 1: Butanoyl-CoA + Acetyl-CoA <=> 3-Oxohexanoyl-CoA. Reaction R01177 (Acat1, yip2, 137921731, 137921781, Mtpbeta), as in step 24 of module M00087.
(6) 3-Oxohexanoyl-CoA <=> (S)-Hydroxyhexanoyl-CoA. Reaction R04748 (137918606, Mtpalpha), as in step 23 of module M00087.
(7) (S)-Hydroxyhexanoyl-CoA <=> trans-Hex-2-enoyl-CoA. Reaction R04749 (Echs1, Mtpalpha), as in step 22 of module M00087.
(8) trans-Hex-2-enoyl-CoA => Hexanoyl-CoA. trans-Hex-2-enoyl-CoA + NADPH + H+ <=> Hexanoyl-CoA + NADP+ (R06985, EC 1.3.1.38). Catalysed by mitochondrial enoyl-[acyl-carrier protein] reductase / trans-2-enoyl-CoA reductase: 137918713.
(9) Hexanoyl-CoA + Acetyl-CoA <=> 3-Oxooctanoyl-CoA. Reaction R04747 (yip2, 137921731, 137921781, Mtpbeta), as in step 20 of module M00087.
(10) 3-Oxooctanoyl-CoA <=> (S)-3-Hydroxyoctanoyl-CoA. Reaction R04745 (137918606, Mtpalpha), as in step 19 of module M00087.
(11) (S)-3-Hydroxyoctanoyl-CoA <=> trans-Oct-2-enoyl-CoA. Reaction R04746 (Echs1, Mtpalpha), as in step 18 of module M00087.
(12) trans-Oct-2-enoyl-CoA => Octanoyl-CoA. Octanoyl-CoA + NADP+ <=> trans-Oct-2-enoyl-CoA + NADPH + H+ (R03776, EC 1.3.1.38). Catalysed by mitochondrial enoyl-[acyl-carrier protein] reductase / trans-2-enoyl-CoA reductase: 137918713.
(13) Octanoyl-CoA + Acetyl-CoA <=> 3-Oxodecanoyl-CoA. Reaction R03778 (yip2, 137921731, 137921781, Mtpbeta), as in step 16 of module M00087.
(14) 3-Oxodecanoyl-CoA <=> (S)-Hydroxydecanoyl-CoA. Reaction R04743 (137918606, Mtpalpha), as in step 15 of module M00087.
(15) (S)-Hydroxydecanoyl-CoA <=> trans-Dec-2-enoyl-CoA. Reaction R04744 (Echs1, Mtpalpha), as in step 14 of module M00087.
(16) trans-Dec-2-enoyl-CoA => Decanoyl-CoA. Decanoyl-CoA + NADP+ <=> trans-Dec-2-enoyl-CoA + NADPH + H+ (R04753, EC 1.3.1.38). Catalysed by mitochondrial enoyl-[acyl-carrier protein] reductase / trans-2-enoyl-CoA reductase: 137918713.
(17) Decanoyl-CoA + Acetyl-CoA <=> 3-Oxododecanoyl-CoA. Reaction R04742 (yip2, 137921731, 137921781, Mtpbeta), as in step 12 of module M00087.
(18) 3-Oxododecanoyl-CoA <=> (S)-3-Hydroxydodecanoyl-CoA. Reaction R04741 (137918606, Mtpalpha), as in step 11 of module M00087.
(19) (S)-3-Hydroxydodecanoyl-CoA <=> 2-trans-Dodecenoyl-CoA. Reaction R04170 (Echs1, Mtpalpha), as in step 10 of module M00087.
(20) 2-trans-Dodecenoyl-CoA => Lauroyl-CoA. Lauroyl-CoA + NADP+ <=> 2-trans-Dodecenoyl-CoA + NADPH + H+ (R03856, EC 1.3.1.38). Catalysed by mitochondrial enoyl-[acyl-carrier protein] reductase / trans-2-enoyl-CoA reductase: 137918713.
(21) Lauroyl-CoA + Acetyl-CoA <=> 3-Oxotetradecanoyl-CoA. Reaction R03858 (yip2, 137921731, 137921781, Mtpbeta), as in step 8 of module M00087.
(22) 3-Oxotetradecanoyl-CoA <=> (S)-3-Hydroxytetradecanoyl-CoA. Reaction R04739 (137918606, Mtpalpha), as in step 7 of module M00087.
(23) (S)-3-Hydroxytetradecanoyl-CoA <=> trans-Tetradec-2-enoyl-CoA. Reaction R04740 (Echs1, Mtpalpha), as in step 6 of module M00087.
(24) trans-Tetradec-2-enoyl-CoA => Tetradecanoyl-CoA. Tetradecanoyl-CoA + NADP+ <=> trans-Tetradec-2-enoyl-CoA + NADPH + H+ (R03989, EC 1.3.1.38). Catalysed by mitochondrial enoyl-[acyl-carrier protein] reductase / trans-2-enoyl-CoA reductase: 137918713.
(25) Tetradecanoyl-CoA + Acetyl-CoA <=> 3-Oxopalmitoyl-CoA. Reaction R03991 (yip2, 137921731, 137921781, Mtpbeta), as in step 4 of module M00087.
(26) 3-Oxopalmitoyl-CoA <=> (S)-3-Hydroxyhexadecanoyl-CoA. Reaction R04737 (137918606, Mtpalpha), as in step 3 of module M00087.
(27) (S)-3-Hydroxyhexadecanoyl-CoA <=> trans-Hexadec-2-enoyl-CoA. Reaction R04738 (Echs1, Mtpalpha), as in step 2 of module M00087.
(28) trans-Hexadec-2-enoyl-CoA => Palmitoyl-CoA. Palmitoyl-CoA + NADP+ <=> trans-Hexadec-2-enoyl-CoA + NADPH + H+ (R01278, EC 1.3.1.38). Catalysed by mitochondrial enoyl-[acyl-carrier protein] reductase / trans-2-enoyl-CoA reductase: 137918713.

Fatty acid biosynthesis, initiation (module M00082, complete in this genome):
(1) Acetyl-CoA => Malonyl-CoA. ATP + Acetyl-CoA + HCO3- <=> ADP + Orthophosphate + Malonyl-CoA (R00742, EC 6.4.1.2). Catalysed by acetyl-CoA carboxylase / biotin carboxylase 1: ACC (137922903).
(2) Malonyl-CoA => Malonyl-[acyl-carrier protein]. Malonyl-CoA + Acyl-carrier protein <=> CoA + Malonyl-[acyl-carrier protein] (R01626, EC 2.3.1.39, 2.3.1.85). Catalysed by [acyl-carrier-protein] S-malonyltransferase: beg (137926614); fatty acid synthase, animal type: FASN1, 137921729, 137924059, 137924307, 137924408, 137924411, 137930744.
(3) From the substrate of step 1: Acetyl-CoA => Acetyl-[acyl-carrier protein]. Acetyl-CoA + Acyl-carrier protein <=> CoA + Acetyl-[acyl-carrier protein] (R01624, EC 2.3.1.85). Catalysed by fatty acid synthase, animal type: FASN1, 137921729, 137924059, 137924307, 137924408, 137924411, 137930744.
(4) Acetyl-[acyl-carrier protein] + Malonyl-[acyl-carrier protein] => Acetoacetyl-[acp]. Reaction R04355 (FASN1, 137921729, 137924059, 137924307, 137924408, 137924411, 137930744, 137930418), as in step 1 of module M00083.

beta-Oxidation, peroxisome, VLCFA (module M00861, partly present):
(1) (6Z,9Z,12Z,15Z,18Z,21Z)-Tetracosahexaenoyl-CoA => (2E,6Z,9Z,12Z,15Z,18Z,21Z)-Tetracosaheptaenoyl-CoA. Reaction R07934. No gene is listed for this step.
(2) (2E,6Z,9Z,12Z,15Z,18Z,21Z)-Tetracosaheptaenoyl-CoA => (3R,6Z,9Z,12Z,15Z,18Z,21Z)-3-Hydroxytetracosahexaenoyl-CoA. (3R,6Z,9Z,12Z,15Z,18Z,21Z)-3-Hydroxytetracosahexaenoyl-CoA <=> (2E,6Z,9Z,12Z,15Z,18Z,21Z)-Tetracosaheptaenoyl-CoA + H2O (R07935, EC 4.2.1.119). Catalysed by (3R)-3-hydroxyacyl-CoA dehydrogenase / 3a,7a,12a-trihydroxy-5b-cholest-24-enoyl-CoA hydratase / enoyl-CoA hydratase 2: Mfe2 (137921801).
(3) (3R,6Z,9Z,12Z,15Z,18Z,21Z)-3-Hydroxytetracosahexaenoyl-CoA => (6Z,9Z,12Z,15Z,18Z,21Z)-3-Oxotetracosahexaenoyl-CoA. (3R,6Z,9Z,12Z,15Z,18Z,21Z)-3-Hydroxytetracosahexaenoyl-CoA + NAD+ <=> (6Z,9Z,12Z,15Z,18Z,21Z)-3-Oxotetracosahexaenoyl-CoA + NADH + H+ (R07936, EC 1.1.1.-). Catalysed by (3R)-3-hydroxyacyl-CoA dehydrogenase / 3a,7a,12a-trihydroxy-5b-cholest-24-enoyl-CoA hydratase / enoyl-CoA hydratase 2: Mfe2.
(4) (6Z,9Z,12Z,15Z,18Z,21Z)-3-Oxotetracosahexaenoyl-CoA => (4Z,7Z,10Z,13Z,16Z,19Z)-Docosahexaenoyl-CoA. (4Z,7Z,10Z,13Z,16Z,19Z)-Docosahexaenoyl-CoA + Acetyl-CoA <=> CoA + (6Z,9Z,12Z,15Z,18Z,21Z)-3-Oxotetracosahexaenoyl-CoA (R07937, EC 2.3.1.176). Catalysed by sterol carrier protein 2: ScpX (137918698), 137918853, 137919022.
(5) New starting compound: (6Z,9Z,12Z,15Z,18Z)-Tetracosapentaenoyl-CoA => (2E,6Z,9Z,12Z,15Z,18Z)-Tetracosahexaenoyl-CoA. Reaction R07950. No gene is listed for this step.
(6) (2E,6Z,9Z,12Z,15Z,18Z)-Tetracosahexaenoyl-CoA => (3R,6Z,9Z,12Z,15Z,18Z)-3-Hydroxytetracosapentaenoyl-CoA. (3R,6Z,9Z,12Z,15Z,18Z)-3-Hydroxytetracosapentaenoyl-CoA <=> (2E,6Z,9Z,12Z,15Z,18Z)-Tetracosahexaenoyl-CoA + H2O (R07951, EC 4.2.1.119). Catalysed by (3R)-3-hydroxyacyl-CoA dehydrogenase / 3a,7a,12a-trihydroxy-5b-cholest-24-enoyl-CoA hydratase / enoyl-CoA hydratase 2: Mfe2.
(7) (3R,6Z,9Z,12Z,15Z,18Z)-3-Hydroxytetracosapentaenoyl-CoA => (6Z,9Z,12Z,15Z,18Z)-3-Oxotetracosapentaenoyl-CoA. (3R,6Z,9Z,12Z,15Z,18Z)-3-Hydroxytetracosapentaenoyl-CoA + NAD+ <=> (6Z,9Z,12Z,15Z,18Z)-3-Oxotetracosapentaenoyl-CoA + NADH + H+ (R07952, EC 1.1.1.-). Catalysed by (3R)-3-hydroxyacyl-CoA dehydrogenase / 3a,7a,12a-trihydroxy-5b-cholest-24-enoyl-CoA hydratase / enoyl-CoA hydratase 2: Mfe2.
(8) (6Z,9Z,12Z,15Z,18Z)-3-Oxotetracosapentaenoyl-CoA => (4Z,7Z,10Z,13Z,16Z)-Docosapentaenoyl-CoA. (4Z,7Z,10Z,13Z,16Z)-Docosapentaenoyl-CoA + Acetyl-CoA <=> CoA + (6Z,9Z,12Z,15Z,18Z)-3-Oxotetracosapentaenoyl-CoA (R07953, EC 2.3.1.176). Catalysed by sterol carrier protein 2: ScpX, 137918853, 137919022.

Further reactions:
Hexadecanoic acid => Palmitoyl-CoA. ATP + Hexadecanoic acid + CoA <=> AMP + Palmitoyl-CoA + Diphosphate (R01280, EC 6.2.1.3). Catalysed by long-chain-fatty-acid---CoA ligase: 137918670, Acsl (137922047); long-chain-fatty-acid---CoA ligase: bgm (137927096).
Hexadecanoyl-[acp] => Hexadecanoic acid. Hexadecanoyl-[acp] + H2O <=> Acyl-carrier protein + Hexadecanoic acid (R01706, EC 2.3.1.85). Catalysed by fatty acid synthase, animal type: FASN1, 137921729, 137924059, 137924307, 137924408, 137924411, 137930744.
Hexadecanoyl-[acp] => 3-Oxostearoyl-[acp]. Hexadecanoyl-[acp] + Malonyl-[acyl-carrier protein] <=> 3-Oxostearoyl-[acp] + Acyl-carrier protein + CO2 (R07762, EC 2.3.1.179, 2.3.1.199). Catalysed by 3-oxoacyl-[acyl-carrier-protein] synthase II: 137930418; elongation of very long chain fatty acids protein 6: Baldspot (137930932).
Palmitoyl-CoA => Hexadecanoic acid. Palmitoyl-CoA + H2O <=> CoA + Hexadecanoic acid (R01274, EC 3.1.2.22). Catalysed by palmitoyl-protein thioesterase: Ppt1 (137919259), Ppt2 (137922265).
Palmitoyl-CoA => 3-Oxostearoyl-CoA. Malonyl-CoA + Palmitoyl-CoA <=> 3-Oxostearoyl-CoA + CoA + CO2 (R07758, EC 2.3.1.199). Catalysed by elongation of very long chain fatty acids protein 6: Baldspot.
3-Oxostearoyl-CoA => 3-Hydroxyoctadecanoyl-CoA. 3-Oxostearoyl-CoA + NADPH + H+ <=> 3-Hydroxyoctadecanoyl-CoA + NADP+ (R07759, EC 1.1.1.330). Catalysed by 17beta-estradiol 17-dehydrogenase / very-long-chain 3-oxoacyl-CoA reductase: spidey (137924002).
3-Hydroxyoctadecanoyl-CoA => (2E)-Octadecenoyl-CoA. 3-Hydroxyoctadecanoyl-CoA <=> (2E)-Octadecenoyl-CoA + H2O (R07760, EC 4.2.1.134). Catalysed by very-long-chain (3R)-3-hydroxyacyl-CoA dehydratase: Hacd2 (137923236), Hacd1 (137929658).
(2E)-Octadecenoyl-CoA => Stearoyl-CoA. (2E)-Octadecenoyl-CoA + NADPH + H+ <=> Stearoyl-CoA + NADP+ (R07761, EC 1.3.1.93). Catalysed by very-long-chain enoyl-CoA reductase: Sc2 (137927035).
Links Stearoyl-CoA and Oleoyl-CoA. Stearoyl-CoA + 2 Ferrocytochrome b5 + Oxygen + 2 H+ <=> Oleoyl-CoA + 2 Ferricytochrome b5 + 2 H2O (R02222, EC 1.14.19.1). Catalysed by stearoyl-CoA desaturase (Delta-9 desaturase): 137923111, 137923524, 137926199, 137926380, DESAT4 (137932641), 137932882, 137933049, Desat3 (137933050), 137933076, BmorPDSN (137933085), 137933202.
L-Palmitoylcarnitine => Palmitoyl-CoA. Palmitoyl-CoA + L-Carnitine <=> CoA + L-Palmitoylcarnitine (R01923, EC 2.3.1.21). Catalysed by carnitine O-palmitoyltransferase 1, liver isoform: whd (137918683); carnitine O-palmitoyltransferase 2: CPT2 (137932731).
Malonate => Malonyl-CoA. ATP + Malonate + CoA <=> AMP + Diphosphate + Malonyl-CoA (R12300, EC 6.2.1.76, 6.2.1.-). Catalysed by malonyl-CoA/methylmalonyl-CoA synthetase: Acsf3 (137925461).

Other genes on the map:
137920049: very long chain fatty acid elongase 4-like [K10249; EC 2.3.1.199]
137928836: very long chain fatty acid elongase 4-like [K10249; EC 2.3.1.199]
137931129: very long chain fatty acid elongase 4-like [K10249; EC 2.3.1.199]
137931130: very long chain fatty acid elongase F-like [K10249; EC 2.3.1.199]
137921601: very long chain fatty acid elongase 7-like [K10250; EC 2.3.1.199]
137930819: very long chain fatty acid elongase AAEL008004 [K10250; EC 2.3.1.199]
137930919: very long chain fatty acid elongase AAEL008004-like isoform X1 [K10250; EC 2.3.1.199]
sit (137930948): very long chain fatty acid elongase 7-like [K10250; EC 2.3.1.199]
137930979: very long chain fatty acid elongase 7-like [K10250; EC 2.3.1.199]
137930981: very long chain fatty acid elongase 7-like [K10250; EC 2.3.1.199]
137931131: very long chain fatty acid elongase 7-like [K10250; EC 2.3.1.199]
Elovl7 (137931280): (RefSeq) very long chain fatty acid elongase 7 [K10250; EC 2.3.1.199]
137931309: very long chain fatty acid elongase AAEL008004 isoform X1 [K10250; EC 2.3.1.199]
137929637: (3R)-3-hydroxyacyl-CoA dehydrogenase [K13370; EC 1.1.1.62, 1.1.1.239]

Modules complete in this genome:
beta-Oxidation, acyl-CoA synthesis (M00086)
Fatty acid elongation in endoplasmic reticulum (M00415)
Fatty acid biosynthesis, initiation (M00082)
Fatty acid biosynthesis, elongation (M00083)
Fatty acid elongation in mitochondria (M00085)
beta-Oxidation (M00087)
